Cardiolipin Biosynthesis CL(20:4(5Z,8Z,11Z,14Z)/16:0/16:1(9Z)/14:0) (SMP0681868)

Organism: Rattus norvegicus
Category: Metabolite Pathway / Metabolic
Propagated by homology from SMP0233475

Summary
Cardiolipin (CL) is an important component of the inner mitochondrial membrane where it constitutes about 20% of the total lipid composition. It is essential for the optimal function of numerous enzymes that are involved in mitochondrial energy metabolism (Wikipedia). Cardiolipin biosynthesis occurs mainly in the mitochondria, but there also exists an alternative synthesis route for CDP-diacylglycerol that takes place in the endoplasmic reticulum. This second route may supplement this pathway. All membrane-localized enzymes are coloured dark green in the image. First, dihydroxyacetone phosphate (or glycerone phosphate) from glycolysis is used by the cytosolic enzyme glycerol-3-phosphate dehydrogenase [NAD(+)] to synthesize sn-glycerol 3-phosphate. Second, the mitochondrial outer membrane enzyme glycerol-3-phosphate acyltransferase esterifies an acyl-group to the sn-1 position of sn-glycerol 3-phosphate to form 1-acyl-sn-glycerol 3-phosphate (lysophosphatidic acid or LPA). Third, the enzyme 1-acyl-sn-glycerol-3-phosphate acyltransferase converts LPA into phosphatidic acid (PA or 1,2-diacyl-sn-glycerol 3-phosphate) by esterifying an acyl-group to the sn-2 position of the glycerol backbone. PA is then transferred to the inner mitochondrial membrane to continue cardiolipin synthesis. Fourth, magnesium-dependent phosphatidate cytidylyltransferase catalyzes the conversion of PA into CDP-diacylglycerol. Fifth, CDP-diacylglycerol--glycerol-3-phosphate 3-phosphatidyltransferase synthesizes phosphatidylglycerophosphate (PGP). Sixth, phosphatidylglycerophosphatase and protein-tyrosine phosphatase dephosphorylates PGP to form phosphatidylglycerol (PG). Last, cardiolipin synthase catalyzes the synthesis of cardiolipin by transferring a phosphatidyl group from a second CDP-diacylglycerol to PG. It requires a divalent metal cation cofactor.

References
PMID 15057822, PMID 22673903, PMID 15489334, PMID 15632090